Cardiolipin Biosynthesis CL(i-12:0/i-12:0/18:2(9Z,11Z)/21:0) (SMP0431099)

Organism: Mus musculus
Category: Metabolite Pathway / Metabolic

Summary:
Cardiolipin (CL) is an important component of the inner mitochondrial membrane where it constitutes about 20% of the total lipid composition. It is essential for the optimal function of numerous enzymes that are involved in mitochondrial energy metabolism (Wikipedia). Cardiolipin biosynthesis occurs mainly in the mitochondria, but there also exists an alternative synthesis route for CDP-diacylglycerol that takes place in the endoplasmic reticulum. This second route may supplement this pathway. All membrane-localized enzymes are coloured dark green in the image. First, dihydroxyacetone phosphate (or glycerone phosphate) from glycolysis is used by the cytosolic enzyme glycerol-3-phosphate dehydrogenase [NAD(+)] to synthesize sn-glycerol 3-phosphate. Second, the mitochondrial outer membrane enzyme glycerol-3-phosphate acyltransferase esterifies an acyl-group to the sn-1 position of sn-glycerol 3-phosphate to form 1-acyl-sn-glycerol 3-phosphate (lysophosphatidic acid or LPA). Third, the enzyme 1-acyl-sn-glycerol-3-phosphate acyltransferase converts LPA into phosphatidic acid (PA or 1,2-diacyl-sn-glycerol 3-phosphate) by esterifying an acyl-group to the sn-2 position of the glycerol backbone. PA is then transferred to the inner mitochondrial membrane to continue cardiolipin synthesis. Fourth, magnesium-dependent phosphatidate cytidylyltransferase catalyzes the conversion of PA into CDP-diacylglycerol. Fifth, CDP-diacylglycerol--glycerol-3-phosphate 3-phosphatidyltransferase synthesizes phosphatidylglycerophosphate (PGP). Sixth, phosphatidylglycerophosphatase and protein-tyrosine phosphatase dephosphorylates PGP to form phosphatidylglycerol (PG). Last, cardiolipin synthase catalyzes the synthesis of cardiolipin by transferring a phosphatidyl group from a second CDP-diacylglycerol to PG. It requires a divalent metal cation cofactor.

Reactions among these elements:
1. Dihydroxyacetone phosphate + NADH => Glycerol 3-phosphate + NAD; catalyst: Glycerol-3-phosphate dehydrogenase [NAD(+)], cytoplasmic (Gpd1)
2. Isododecanoyl-CoA + Glycerol 3-phosphate => Coenzyme A + LysoPA(i-12:0/0:0); catalyst: Glycerol-3-phosphate acyltransferase
3. LysoPA(i-12:0/0:0) + Isododecanoyl-CoA => PA(i-12:0/i-12:0) + Coenzyme A; catalyst: 1-Acyl-sn-glycerol-3-phosphate acyltransferase epsilon
4. Cytidine triphosphate + PA(i-12:0/i-12:0) => Pyrophosphate + CDP-DG(i-12:0/i-12:0); catalyst: Phosphatidate cytidylyltransferase 2
5. CDP-DG(i-12:0/i-12:0) + Glycerol 3-phosphate => PGP(i-12:0/i-12:0) + Cytidine monophosphate; catalyst: CDP-diacylglycerol--glycerol-3-phosphate 3-phosphatidyltransferase, mitochondrial

Proteins:
Glycerol-3-phosphate dehydrogenase [NAD(+)], cytoplasmic (Gpd1, P13707); Glycerol-3-phosphate dehydrogenase [NAD(+)], cytoplasmic (Gpd1, Q5DTS5); 1-Acyl-sn-glycerol-3-phosphate acyltransferase epsilon (Agpat5, Q9D1E8); 1-acyl-sn-glycerol-3-phosphate acyltransferase epsilon (Agpat5, Q8CGN6); Phosphatidate cytidylyltransferase 2 (Cds2, Q99L43); Phosphatidate cytidylyltransferase 2 (Cds2, Q6NSU1); CDP-diacylglycerol--glycerol-3-phosphate 3-phosphatidyltransferase, mitochondrial (Pgs1, Q8BHF7); CDP-diacylglycerol--glycerol-3-phosphate 3-phosphatidyltransferase, mitochondrial (Pgs1, Q8R4R7); Phosphatidylglycerophosphatase and protein-tyrosine phosphatase 1 (Ptpmt1, Q66GT5); Phosphatidylglycerophosphatase and protein-tyrosine phosphatase 1 (Ptpmt1, Q9D622); Glycerol-3-phosphate acyltransferase; Cardiolipin synthase

Genes in the diagram:
Gpam, Crls1

Metabolites:
CDP-DG(i-12:0/i-12:0); Coenzyme A; Cytidine monophosphate; Cytidine triphosphate; Dihydroxyacetone phosphate; Glycerol 3-phosphate; Hydrogen Ion; Isododecanoyl-CoA; LysoPA(i-12:0/0:0); NAD; NADH; PA(i-12:0/i-12:0); PG(16:0/16:0); PGP(i-12:0/i-12:0); Phosphate; Pyrophosphate; Water

References:
PMID 3027100, PMID 3755721, PMID 3015943, PMID 1721057, PMID 16682971, PMID 16141072